One carbon pool by folate in Limosilactobacillus mucosae
Subsystem of Lactobacillus mucosae strain KHPX11 (Tjmoutinho/Lactobacillus), a genome-scale metabolic model of Limosilactobacillus mucosae. It holds 9 reactions and 6 genes.
The model file names no subsystems; reactions are grouped by the subsystem or pathway that their identifiers have in BiGG, VMH, KEGG or MetaCyc, so a group may be only a fragment of its pathway.

- NADP + 5-10-Methylenetetrahydrofolate ⇌ NADPH + 5-10-Methenyltetrahydrofolate in the cytosol. 5,10-methylenetetrahydrofolate:NADP+ oxidoreductase (EC 1.5.1.5), encoded by 97478_._21_._peg_._523 and 97478_._21_._peg_._523.
- H2O + 5-10-Methenyltetrahydrofolate ⇌ H+ + 10-Formyltetrahydrofolate in the cytosol. 5,10-Methenyltetrahydrofolate 5-hydrolase(decyclizing) (EC 3.5.4.9), encoded by 97478_._21_._peg_._1509 or (97478_._21_._peg_._523 and 97478_._21_._peg_._523).
- ATP + Formate + Tetrahydrofolate ⇌ ADP + Phosphate + 10-Formyltetrahydrofolate in the cytosol. Formate:tetrahydrofolate ligase (ADP-forming) (EC 6.3.4.3), encoded by 97478_._21_._peg_._1509.
- 2 H+ + Tetrahydrofolate + N-Formyl-GAR ⇌ H2O + 5-10-Methenyltetrahydrofolate + GAR in the cytosol. rxn03005 (EC 2.1.2.2), encoded by 97478_._21_._peg_._1499.
- H2O + 5-10-Methenyltetrahydrofolate ⇌ H+ + 5-Formyltetrahydrofolate in the cytosol. S-Aminomethyldihydrolipoylprotein:(6S)-tetrahydrofolate aminomethyltransferase (ammonia-forming) (EC 2.1.2.10), encoded by 97478_._21_._peg_._1499.
- L-Glutamate + 5-Formyltetrahydrofolate ⇌ H+ + Tetrahydrofolate + N-Formyl-L-glutamate in the cytosol. 5-Formyltetrahydrofolate:L-glutamate N-formiminotransferase (EC 2.1.2.5), encoded by 97478_._21_._peg_._547.
- NADP + Tetrahydrofolate ⇌ NADPH + H+ + Dihydrofolate in the cytosol. 5,6,7,8-Tetrahydrofolate:NADP+ oxidoreductase (EC 1.5.1.3), encoded by 97478_._21_._peg_._1029.
- NADP + Dihydrofolate ⇌ NADPH + H+ + Folate in the cytosol. Dihydrofolate:NADP+ oxidoreductase (EC 1.5.1.3), encoded by 97478_._21_._peg_._1029.
- ATP + 5-Formyltetrahydrofolate → ADP + Phosphate + 5-10-Methenyltetrahydrofolate in the cytosol. 5-Formyltetrahydrofolate cyclo-ligase (ADP-forming) (EC 6.3.3.2), encoded by 97478_._21_._peg_._495.

Genes: 97478_._21_._peg_._523, 97478_._21_._peg_._547, 97478_._21_._peg_._1509, 97478_._21_._peg_._495, 97478_._21_._peg_._1499, 97478_._21_._peg_._1029